De Novo Triacylglycerol Biosynthesis TG(22:1(13Z)/22:6(4Z,7Z,10Z,13Z,16Z,19Z)/22:5(7Z,10Z,13Z,16Z,19Z)) (SMP0023775, PW024650)

Organism: Homo sapiens
Category: Metabolic

Summary
A triglyceride (TG, triacylglycerol, TAG, or triacylglyceride) is an ester derived from glycerol and three fatty acids. Triglycerides are the main constituents of body fat in humans and other animals, as well as vegetable fat. They are also present in the blood to enable the bidirectional transference of adipose fat and blood glucose from the liver, and are a major component of human skin oils. (Wikipedia) De novo biosynthesis of triglycerides is also known as the phosphatidic acid pathway, and it is mainly associated with the liver and adipose tissue. All membrane-localized enzymes are coloured dark green in the image. First, dihydroxyacetone phosphate (or glycerone phosphate) from glycolysis is used by the cytosolic enzyme glycerol-3-phosphate dehydrogenase [NAD(+)] to synthesize sn-glycerol 3-phosphate. Second, the mitochondrial outer membrane enzyme glycerol-3-phosphate acyltransferase esterifies an acyl-group to the sn-1 position of sn-glycerol 3-phosphate to form 1-acyl-sn-glycerol 3-phosphate (lysophosphatidic acid or LPA). The next three steps are localized to the endoplasmic reticulum membrane. The enzyme 1-acyl-sn-glycerol-3-phosphate acyltransferase converts LPA into phosphatidic acid (1,2-diacyl-sn-glycerol 3-phosphate) by esterifying an acyl-group to the sn-2 position of the glycerol backbone. Next, magnesium-dependent phosphatidate phosphatase catalyzes the conversion of phosphatidic acid into diacylglycerol. Last, the enzyme diacylglycerol O-acyltransferase synthesizes triacylglycerol from diacylglycerol and a fatty acyl-CoA.

Reactions and transport
1. NADH + Dihydroxyacetone phosphate + Hydrogen Ion => NAD + Glycerol 3-phosphate; enzyme: Glycerol-3-phosphate dehydrogenase [NAD(+)], cytoplasmic (GPD1)
2. Glycerol 3-phosphate + Erucoyl-CoA => Coenzyme A + LPA(22:1(13Z)/0:0); enzyme: Glycerol-3-phosphate acyltransferase 1, mitochondrial (GPAM)
3. LPA(22:1(13Z)/0:0) + Docosahexaenoyl-CoA => Coenzyme A + PA(22:1(13Z)/22:6(4Z,7Z,10Z,13Z,16Z,19Z)); enzyme: 1-acyl-sn-glycerol-3-phosphate acyltransferase alpha (AGPAT1)
4. Water + PA(22:1(13Z)/22:6(4Z,7Z,10Z,13Z,16Z,19Z)) => DG(22:1(13Z)/22:6(4Z,7Z,10Z,13Z,16Z,19Z)/0:0) + Phosphate; enzyme: Phosphatidate phosphatase LPIN1 (LPIN1)
5. Clupanodonoyl-CoA + DG(22:1(13Z)/22:6(4Z,7Z,10Z,13Z,16Z,19Z)/0:0) => Coenzyme A + TG(22:1(13Z)/22:6(4Z,7Z,10Z,13Z,16Z,19Z)/22:5(7Z,10Z,13Z,16Z,19Z)); enzyme: Diacylglycerol O-acyltransferase 1 (DGAT1)

Linked pathways
Glycolysis via Dihydroxyacetone phosphate

Proteins
Glycerol-3-phosphate acyltransferase 1, mitochondrial (GPAM, Q9HCL2); Glycerol-3-phosphate dehydrogenase [NAD(+)], cytoplasmic (GPD1, P21695); 1-acyl-sn-glycerol-3-phosphate acyltransferase alpha (AGPAT1, Q99943); Diacylglycerol O-acyltransferase 1 (DGAT1, O75907); Phosphatidate phosphatase LPIN1 (LPIN1, Q14693)

Metabolites
Clupanodonoyl-CoA; Coenzyme A; DG(22:1(13Z)/22:6(4Z,7Z,10Z,13Z,16Z,19Z)/0:0); Dihydroxyacetone phosphate; Docosahexaenoyl-CoA; Erucoyl-CoA; Glycerol 3-phosphate; Hydrogen Ion; LPA(22:1(13Z)/0:0); NAD; NADH; PA(22:1(13Z)/22:6(4Z,7Z,10Z,13Z,16Z,19Z)); Phosphate; TG(22:1(13Z)/22:6(4Z,7Z,10Z,13Z,16Z,19Z)/22:5(7Z,10Z,13Z,16Z,19Z)); Water

References
PMID 18238778, PMID 21873652, PMID 16214399, PMID 8944226, PMID 24549054, PMID 7772607, PMID 14702039, PMID 17974005